Pathway: Metabolic pathways - Macrococcoides caseolyticum (part 5 of 5)
KEGG pathway mcl01100
Organism: Macrococcoides caseolyticum (Prokaryotes > Bacteria > Bacilli > Macrococcoides)
Derived from the reference map by orthology, which does not show that the pathway is active here.

Further reactions
  O-Phospho-L-serine <=> L-Cysteine. O-Phospho-L-serine + Hydrogen sulfide <=> L-Cysteine + Orthophosphate (R07274, EC 2.5.1.47). Catalysed by cysteine synthase: cysK.
  Thiamine <=> 5-(2-Hydroxyethyl)-4-methylthiazole + 4-Amino-5-hydroxymethyl-2-methylpyrimidine. Thiamine + H2O <=> 4-Amino-5-hydroxymethyl-2-methylpyrimidine + 5-(2-Hydroxyethyl)-4-methylthiazole + H+ (R02133, EC 3.5.99.2). Catalysed by thiaminase (transcriptional activator TenA): tenA (MCCL_0787), MCCL_1749.
  4-Amino-5-aminomethyl-2-methylpyrimidine <=> 4-Amino-5-hydroxymethyl-2-methylpyrimidine. 4-Amino-5-aminomethyl-2-methylpyrimidine + H2O <=> 4-Amino-5-hydroxymethyl-2-methylpyrimidine + Ammonia (R09993, EC 3.5.99.2). Catalysed by thiaminase (transcriptional activator TenA): tenA, MCCL_1749.
  Thymine <=> Thymidine. Thymidine + Orthophosphate <=> Thymine + 2-Deoxy-D-ribose 1-phosphate (R01570, EC 2.4.2.2). Catalysed by pyrimidine-nucleoside phosphorylase: pdp.
  Thymidine <=> dTMP. ATP + Thymidine <=> ADP + dTMP (R01567, EC 2.7.1.21). Catalysed by thymidine kinase: tdk (MCCL_1773).
  Thymidine <=> dTMP. dTMP + H2O <=> Thymidine + Orthophosphate (R01569, EC 3.1.3.5). Catalysed by 5'-nucleotidase: MCCL_0552.
  Biotin <=> Biotinyl-5'-AMP. ATP + Biotin <=> Diphosphate + Biotinyl-5'-AMP (R01074, EC 6.3.4.15). Catalysed by BirA family transcriptional regulator, biotin operon repressor / biotin---[acetyl-CoA-carboxylase] ligase: MCCL_1104.
  Biotinyl-5'-AMP <=> Holo-[carboxylase]. Biotinyl-5'-AMP + Apo-[carboxylase] <=> AMP + Holo-[carboxylase] (R05145, EC 6.3.4.15). Catalysed by BirA family transcriptional regulator, biotin operon repressor / biotin---[acetyl-CoA-carboxylase] ligase: MCCL_1104.
  HCO3- <=> CO2. HCO3- + H+ <=> CO2 + H2O (R10092, EC 4.2.1.1). Catalysed by carbonic anhydrase: MCCL_1613; carbonic anhydrase: MCCL_1441.
  Starch <=> Dextrin. Starch <=> Dextrin + Maltose (R02112, EC 3.2.1.1). Catalysed by alpha-amylase: MCCL_0314.
  Maltodextrin <=> Maltose. Maltodextrin + H2O <=> Maltose (R11262, EC 3.2.1.1). Catalysed by alpha-amylase: MCCL_0314.
  Maltose <=> D-Glucose. Maltose + H2O <=> 2 D-Glucose (R00028, EC 3.2.1.20). Catalysed by alpha-glucosidase: MCCL_0170, MCCL_0362.
  Tetrahydrobiopterin <=> 7,8-Dihydrobiopterin. Tetrahydrobiopterin + NADP+ <=> 7,8-Dihydrobiopterin + NADPH + H+ (R11765, EC 1.5.1.3). Catalysed by dihydrofolate reductase: dfrB.
  Reduced FMN <=> FMN. Reduced FMN + NADP+ <=> FMN + NADPH + H+ (R05706, EC 1.5.1.38). Catalysed by FMN reductase (NADPH): MCCL_1580.
  S-(Hydroxymethyl)glutathione <=> S-Formylglutathione. S-(Hydroxymethyl)glutathione + NAD+ <=> S-Formylglutathione + NADH + H+ (R06983, EC 1.1.1.284). Catalysed by S-(hydroxymethyl)glutathione dehydrogenase / alcohol dehydrogenase: adhC.
  Molybdoenzyme molybdenum cofactor <=> Guanylyl molybdenum cofactor. Molybdoenzyme molybdenum cofactor + GTP <=> Guanylyl molybdenum cofactor + Diphosphate (R11581, EC 2.7.7.77). Catalysed by molybdenum cofactor guanylyltransferase: mobA (MCCL_0152).
  5-Oxoproline <=> L-Glutamate. ATP + 5-Oxoproline + 2 H2O <=> ADP + Orthophosphate + L-Glutamate (R00251, EC 3.5.2.9). Catalysed by 5-oxoprolinase (ATP-hydrolysing) subunit A: MCCL_1488.
  Propanoate <=> Propanoyl-CoA. ATP + Propanoate + CoA <=> AMP + Diphosphate + Propanoyl-CoA (R00925, EC 6.2.1.1). Catalysed by acetyl-CoA synthetase: acsA.
  Propanoate <=> Propanoyl phosphate. ATP + Propanoate <=> ADP + Propanoyl phosphate (R01353, EC 2.7.2.1). Catalysed by acetate kinase: ackA.
  D-Tagatose 6-phosphate <=> D-Tagatose 1,6-bisphosphate. D-Tagatose 6-phosphate + ATP <=> D-Tagatose 1,6-bisphosphate + ADP (R03236, EC 2.7.1.11). Catalysed by 6-phosphofructokinase 1: pfk.
  D-Tagatose 6-phosphate <=> D-Tagatose 1,6-bisphosphate. CTP + D-Tagatose 6-phosphate <=> CDP + D-Tagatose 1,6-bisphosphate (R03237, EC 2.7.1.11). Catalysed by 6-phosphofructokinase 1: pfk.
  D-Tagatose 6-phosphate <=> D-Tagatose 1,6-bisphosphate. UTP + D-Tagatose 6-phosphate <=> UDP + D-Tagatose 1,6-bisphosphate (R03238, EC 2.7.1.11). Catalysed by 6-phosphofructokinase 1: pfk.
  D-Tagatose 6-phosphate <=> D-Tagatose 1,6-bisphosphate. ITP + D-Tagatose 6-phosphate <=> IDP + D-Tagatose 1,6-bisphosphate (R03239, EC 2.7.1.11). Catalysed by 6-phosphofructokinase 1: pfk.
  myo-Inositol 4-phosphate <=> myo-Inositol. myo-Inositol 4-phosphate + H2O <=> myo-Inositol + Orthophosphate (R01186, EC 3.1.3.25). Catalysed by myo-inositol-1(or 4)-monophosphatase: MCCL_0723.
  4-Aminobutyraldehyde <=> 4-Aminobutanoate. 4-Aminobutyraldehyde + NADP+ + H2O <=> 4-Aminobutanoate + NADPH + H+ (R01986, EC 1.2.1.3). Catalysed by aldehyde dehydrogenase (NAD+): aldA.
  4-Aminobutyraldehyde <=> 4-Aminobutanoate. 4-Aminobutyraldehyde + NAD+ + H2O <=> 4-Aminobutanoate + NADH + H+ (R02549, EC 1.2.1.3). Catalysed by aldehyde dehydrogenase (NAD+): aldA.
  Putrescine <=> N-Acetylputrescine. Acetyl-CoA + Putrescine <=> CoA + N-Acetylputrescine (R01154, EC 2.3.1.57). Catalysed by diamine N-acetyltransferase: MCCL_0856.
  3,4-Dihydroxymandelaldehyde <=> 3,4-Dihydroxyphenylethyleneglycol. 3,4-Dihydroxyphenylethyleneglycol + NAD+ <=> 3,4-Dihydroxymandelaldehyde + NADH + H+ (R04880, EC 1.1.1.1). Catalysed by S-(hydroxymethyl)glutathione dehydrogenase / alcohol dehydrogenase: adhC.
  L-Glutamate 5-semialdehyde <=> L-Glutamate. L-Glutamate 5-semialdehyde + NAD+ + H2O <=> L-Glutamate + NADH + H+ (R00245, EC 1.2.1.88). Catalysed by 1-pyrroline-5-carboxylate dehydrogenase: MCCL_0582.
  3'-Phosphoadenylyl sulfate <=> Adenylyl sulfate. 3'-Phosphoadenylyl sulfate + H2O <=> Adenylyl sulfate + Orthophosphate (R00508, EC 3.1.3.7). Catalysed by bifunctional oligoribonuclease and PAP phosphatase NrnA: MCCL_1370.
  Raffinose <=> Melibiose. Raffinose + H2O <=> Melibiose + D-Fructose (R02410, EC 3.2.1.26). Catalysed by beta-fructofuranosidase: MCCL_0373.
  Stachyose <=> D-Gal alpha 1->6D-Gal alpha 1->6D-Glucose. Stachyose + H2O <=> D-Gal alpha 1->6D-Gal alpha 1->6D-Glucose + D-Fructose (R03635, EC 3.2.1.26). Catalysed by beta-fructofuranosidase: MCCL_0373.
  sn-Glycerol 3-phosphate <=> Glycerone phosphate. sn-Glycerol 3-phosphate + NAD+ <=> Glycerone phosphate + NADH + H+ (R00842, EC 1.1.1.94). Catalysed by glycerol-3-phosphate dehydrogenase (NAD(P)+): glyC (MCCL_1125).
  sn-Glycerol 3-phosphate <=> Glycerone phosphate. sn-Glycerol 3-phosphate + NADP+ <=> Glycerone phosphate + NADPH + H+ (R00844, EC 1.1.1.94). Catalysed by glycerol-3-phosphate dehydrogenase (NAD(P)+): glyC.
  sn-Glycerol 3-phosphate <=> Glycerol. ATP + Glycerol <=> ADP + sn-Glycerol 3-phosphate (R00847, EC 2.7.1.30). Catalysed by glycerol kinase: glpK (MCCL_0892).
  sn-Glycerol 3-phosphate <=> Glycerone phosphate. sn-Glycerol 3-phosphate + FAD <=> Glycerone phosphate + FADH2 (R00848, EC 1.1.5.3). Catalysed by glycerol-3-phosphate dehydrogenase: glpD (MCCL_0893).
  sn-Glycerol 3-phosphate <=> 1-Acyl-sn-glycerol 3-phosphate. Acyl phosphate + sn-Glycerol 3-phosphate <=> 1-Acyl-sn-glycerol 3-phosphate + Orthophosphate (R12241, EC 2.3.1.275). Catalysed by acyl phosphate:glycerol-3-phosphate acyltransferase: MCCL_1010.
  1,2-Diacyl-sn-glycerol <=> Phosphatidate. ATP + 1,2-Diacyl-sn-glycerol <=> ADP + Phosphatidate (R02240, EC 2.7.1.107). Catalysed by diacylglycerol kinase (ATP): MCCL_1631.
  1,2-Diacyl-sn-glycerol <=> 3-D-Glucosyl-1,2-diacylglycerol. UDP-glucose + 1,2-Diacyl-sn-glycerol <=> UDP + 3-D-Glucosyl-1,2-diacylglycerol (R02689, EC 2.4.1.315). Catalysed by processive 1,2-diacylglycerol beta-glucosyltransferase: murG (MCCL_0630).
  3-D-Glucosyl-1,2-diacylglycerol <=> Diglucosyldiacylglycerol. 3-D-Glucosyl-1,2-diacylglycerol + UDP-glucose <=> Diglucosyldiacylglycerol + UDP (R04377, EC 2.4.1.315). Catalysed by processive 1,2-diacylglycerol beta-glucosyltransferase: murG.
  Diglucosyldiacylglycerol <=> Glycerophosphoglycoglycerolipid. Phosphatidylglycerol + Diglucosyldiacylglycerol <=> 1,2-Diacyl-sn-glycerol + Glycerophosphoglycoglycerolipid (R05081, EC 2.7.8.20). Catalysed by lipoteichoic acid synthase: MCCL_0469.
  alpha-Kojibiosyldiacylglycerol <=> Glycerophosphoglycoglycerolipid. Phosphatidylglycerol + alpha-Kojibiosyldiacylglycerol <=> 1,2-Diacyl-sn-glycerol + Glycerophosphoglycoglycerolipid (R10849, EC 2.7.8.20). Catalysed by lipoteichoic acid synthase: MCCL_0469.
  Globotriaosylceramide <=> Globoside. H2O + Globoside <=> N-Acetyl-D-galactosamine + Globotriaosylceramide (R05963, EC 3.2.1.52). Catalysed by hexosaminidase: MCCL_0979.
  GM3 <=> GM2. GM2 + H2O <=> GM3 + N-Acetyl-D-galactosamine (R06004, EC 3.2.1.52). Catalysed by hexosaminidase: MCCL_0979.
  CDP-diacylglycerol <=> Phosphatidylglycerophosphate. CDP-diacylglycerol + sn-Glycerol 3-phosphate <=> CMP + Phosphatidylglycerophosphate (R01801, EC 2.7.8.5). Catalysed by CDP-diacylglycerol---glycerol-3-phosphate 3-phosphatidyltransferase: MCCL_0874.
  Phosphatidylglycerophosphate <=> Phosphatidylglycerol. Phosphatidylglycerophosphate + H2O <=> Phosphatidylglycerol + Orthophosphate (R02029, EC 3.1.3.27). Catalysed by phosphatidylglycerophosphatase: MCCL_1247.
  Cardiolipin <=> Phosphatidylglycerol. 2 Phosphatidylglycerol <=> Cardiolipin + Glycerol (R07390, EC 2.7.8.-). Catalysed by cardiolipin synthase A/B: MCCL_1743.
  D-Glucose 6-phosphate <=> D-Glucose. ATP + D-Glucose <=> ADP + D-Glucose 6-phosphate (R00299, EC 2.7.1.2). Catalysed by glucokinase: MCCL_1191.
  D-Glucose 6-phosphate <=> D-Fructose 6-phosphate (R00771, EC 5.3.1.9). Catalysed by glucose-6-phosphate isomerase: pgi.
  Lactosylceramide sulfate <=> Gangliotriaosylceramide-II3 sulfate. Gangliotriaosylceramide-II3 sulfate + H2O <=> Lactosylceramide sulfate + N-Acetyl-D-galactosamine (R12963, EC 3.2.1.52). Catalysed by hexosaminidase: MCCL_0979.
  Glutathione disulfide <=> Glutathione. 2 Glutathione + NADP+ <=> Glutathione disulfide + NADPH + H+ (R00115, EC 1.8.1.7). Catalysed by glutathione reductase (NADPH): MCCL_1686.
  Glutathione disulfide <=> Glutathione. Hydrogen peroxide + 2 Glutathione <=> Glutathione disulfide + 2 H2O (R00274, EC 1.11.1.9). Catalysed by glutathione peroxidase: bsaA (MCCL_0896).
  L-Asparagine <=> L-Aspartate. L-Asparagine + H2O <=> L-Aspartate + Ammonia (R00485, EC 3.5.1.1). Catalysed by L-asparaginase: MCCL_1129.
  Formamide <=> Ammonia. Formamide + H2O <=> Formate + Ammonia (R00524, EC 3.5.1.49). Catalysed by formamidase: MCCL_1483.
  ITP <=> IMP. ITP + H2O <=> IMP + Diphosphate (R00720, EC 3.6.1.66). Catalysed by XTP/dITP diphosphohydrolase: MCCL_1314.
  ITP <=> IDP. ATP + IDP <=> ADP + ITP (R00722, EC 2.7.4.6). Catalysed by nucleoside-diphosphate kinase: ndk.
  Ethanol <=> Acetaldehyde. Ethanol + NAD+ <=> Acetaldehyde + NADH + H+ (R00754, EC 1.1.1.1). Catalysed by S-(hydroxymethyl)glutathione dehydrogenase / alcohol dehydrogenase: adhC.
  D-Ribose <=> D-Ribose 5-phosphate. ATP + D-Ribose <=> ADP + D-Ribose 5-phosphate (R01051, EC 2.7.1.15). Catalysed by ribokinase: MCCL_0349.
  ADP-ribose <=> D-Ribose 5-phosphate. ADP-ribose + H2O <=> AMP + D-Ribose 5-phosphate (R01054, EC 3.6.1.13, 3.6.1.-). Catalysed by ADP-ribose diphosphatase: MCCL_1148, MCCL_1821.
  O-Acetyl-L-homoserine <=> L-Homocysteine. O-Acetyl-L-homoserine + Hydrogen sulfide <=> L-Homocysteine + Acetate (R01287, EC 2.5.1.49). Catalysed by O-acetylhomoserine (thiol)-lyase: MCCL_0060.
  2-Oxosuccinamate <=> Oxaloacetate. 2-Oxosuccinamate + H2O <=> Oxaloacetate + Ammonia (R00348, EC 3.5.1.3). Catalysed by omega-amidase: MCCL_1657.
  Acyl-[acyl-carrier protein] <=> trans-2,3-Dehydroacyl-[acyl-carrier protein]. Acyl-[acyl-carrier protein] + NADP+ <=> trans-2,3-Dehydroacyl-[acyl-carrier protein] + NADPH + H+ (R01404, EC 1.3.1.10). Catalysed by enoyl-[acyl-carrier protein] reductase I: MCCL_0625.
  Deoxycytidine <=> dCMP. dCMP + H2O <=> Deoxycytidine + Orthophosphate (R01664, EC 3.1.3.5). Catalysed by 5'-nucleotidase: MCCL_0552.
  Deoxycytidine <=> dCMP. ATP + Deoxycytidine <=> ADP + dCMP (R01666, EC 2.7.1.74). Catalysed by deoxyadenosine/deoxycytidine kinase: MCCL_1852.
  (R)-S-Lactoylglutathione <=> (R)-Lactate. (R)-S-Lactoylglutathione + H2O <=> Glutathione + (R)-Lactate (R01736, EC 3.1.2.6). Catalysed by hydroxyacylglutathione hydrolase: MCCL_1188.
  O-Acetyl-L-homoserine <=> L-Homoserine. Acetyl-CoA + L-Homoserine <=> CoA + O-Acetyl-L-homoserine (R01776, EC 2.3.1.31). Catalysed by homoserine O-succinyltransferase/O-acetyltransferase: MCCL_0059.
  O-Acetyl-L-homoserine <=> L-Homocysteine. O-Acetyl-L-homoserine + Thiosulfate + Thioredoxin + H+ <=> L-Homocysteine + Sulfite + Thioredoxin disulfide + Acetate (R02026). Catalysed by O-acetylhomoserine (thiol)-lyase: MCCL_0060.
  Imidazole-4-acetaldehyde <=> Imidazole-4-acetate. Imidazole-4-acetaldehyde + NAD+ + H2O <=> Imidazole-4-acetate + NADH + H+ (R04065, EC 1.2.1.3). Catalysed by aldehyde dehydrogenase (NAD+): aldA.
  Nicotinamide-beta-riboside <=> Nicotinamide. Nicotinamide-beta-riboside + Orthophosphate <=> Nicotinamide + alpha-D-Ribose 1-phosphate (R02294, EC 2.4.2.1). Catalysed by purine-nucleoside phosphorylase: MCCL_0129.
  Nicotinamide-beta-riboside <=> Nicotinamide D-ribonucleotide. Nicotinamide D-ribonucleotide + H2O <=> Nicotinamide-beta-riboside + Orthophosphate (R02323, EC 3.1.3.5). Catalysed by 5'-nucleotidase: MCCL_0552.
  Nicotinamide D-ribonucleotide <=> NAD+. ATP + Nicotinamide D-ribonucleotide <=> Diphosphate + NAD+ (R00137, EC 2.7.7.1, 2.7.7.18). Catalysed by nicotinate-nucleotide adenylyltransferase: MCCL_1244; HTH-type transcriptional regulator, transcriptional repressor of NAD biosynthesis genes: MCCL_1449.
  Nicotinamide-beta-riboside <=> Nicotinamide D-ribonucleotide. ATP + Nicotinamide-beta-riboside <=> ADP + Nicotinamide D-ribonucleotide (R02324, EC 2.7.1.22). Catalysed by HTH-type transcriptional regulator, transcriptional repressor of NAD biosynthesis genes: MCCL_1449.
  Deoxycytidine <=> Deoxyuridine. Deoxycytidine + H2O <=> Deoxyuridine + Ammonia (R02485, EC 3.5.4.5). Catalysed by cytidine deaminase: MCCL_1220.
  Deoxyuridine <=> dUMP. ATP + Deoxyuridine <=> ADP + dUMP (R02099, EC 2.7.1.21). Catalysed by thymidine kinase: tdk.
  Deoxyuridine <=> dUMP. dUMP + H2O <=> Deoxyuridine + Orthophosphate (R02102, EC 3.1.3.5). Catalysed by 5'-nucleotidase: MCCL_0552.
  Deoxyuridine <=> Uracil. Deoxyuridine + Orthophosphate <=> Uracil + 2-Deoxy-D-ribose 1-phosphate (R02484, EC 2.4.2.2, 2.4.2.1). Catalysed by pyrimidine-nucleoside phosphorylase: pdp; purine-nucleoside phosphorylase: MCCL_0129.
  beta-D-Fructose 6-phosphate <=> alpha-D-Glucose 6-phosphate. alpha-D-Glucose 6-phosphate <=> beta-D-Fructose 6-phosphate (R02740, EC 5.3.1.9). Catalysed by glucose-6-phosphate isomerase: pgi.
  2-Deoxy-D-ribose 1-phosphate <=> 2-Deoxy-D-ribose 5-phosphate (R02749, EC 5.4.2.7). Catalysed by phosphopentomutase: drm.
  2-Deoxy-D-ribose 5-phosphate <=> D-Glyceraldehyde 3-phosphate. 2-Deoxy-D-ribose 5-phosphate <=> D-Glyceraldehyde 3-phosphate + Acetaldehyde (R01066, EC 4.1.2.4). Catalysed by deoxyribose-phosphate aldolase: deoC (MCCL_1796).
  2-Deoxy-D-ribose 5-phosphate <=> Deoxyribose. 2-Deoxy-D-ribose 5-phosphate + ADP <=> Deoxyribose + ATP (R02750, EC 2.7.1.15). Catalysed by ribokinase: MCCL_0349.
  3-Oxoacyl-[acyl-carrier protein] <=> (3R)-3-Hydroxyacyl-[acyl-carrier protein]. (3R)-3-Hydroxyacyl-[acyl-carrier protein] + NADP+ <=> 3-Oxoacyl-[acyl-carrier protein] + NADPH + H+ (R02767, EC 1.1.1.100). Catalysed by 3-oxoacyl-[acyl-carrier protein] reductase: MCCL_0412, fabG, MCCL_0871.
  (3R)-3-Hydroxyacyl-[acyl-carrier protein] <=> trans-2,3-Dehydroacyl-[acyl-carrier protein]. (3R)-3-Hydroxyacyl-[acyl-carrier protein] <=> trans-2,3-Dehydroacyl-[acyl-carrier protein] + H2O (R10208, EC 4.2.1.59). Catalysed by 3-hydroxyacyl-[acyl-carrier-protein] dehydratase: fabA.
  UDP-N-acetylmuramoyl-L-alanine <=> UDP-N-acetylmuramoyl-L-alanyl-D-glutamate. ATP + UDP-N-acetylmuramoyl-L-alanine + D-Glutamate <=> ADP + Orthophosphate + UDP-N-acetylmuramoyl-L-alanyl-D-glutamate (R02783, EC 6.3.2.9). Catalysed by UDP-N-acetylmuramoylalanine--D-glutamate ligase: mruD (MCCL_0755).
  UDP-N-acetylmuramoyl-L-alanyl-D-glutamate <=> UDP-N-acetylmuramoyl-L-alanyl-gamma-D-glutamyl-L-lysine. ATP + UDP-N-acetylmuramoyl-L-alanyl-D-glutamate + L-Lysine <=> ADP + Orthophosphate + UDP-N-acetylmuramoyl-L-alanyl-gamma-D-glutamyl-L-lysine (R02786, EC 6.3.2.7). Catalysed by UDP-N-acetylmuramoyl-L-alanyl-D-glutamate-L-lysine ligase: murE (MCCL_0631).
  UDP-N-acetylmuramoyl-L-alanyl-gamma-D-glutamyl-L-lysine <=> UDPMurNAc(oyl-L-Ala-D-gamma-Glu-L-Lys-D-Ala-D-Ala). ATP + UDP-N-acetylmuramoyl-L-alanyl-gamma-D-glutamyl-L-lysine + D-Alanyl-D-alanine <=> ADP + Orthophosphate + UDPMurNAc(oyl-L-Ala-D-gamma-Glu-L-Lys-D-Ala-D-Ala) (R04573, EC 6.3.2.10). Catalysed by UDP-N-acetylmuramoyl-tripeptide--D-alanyl-D-alanine ligase: murF.
  UDPMurNAc(oyl-L-Ala-D-gamma-Glu-L-Lys-D-Ala-D-Ala) <=> MurAc(oyl-L-Ala-D-gamma-Glu-L-Lys-D-Ala-D-Ala)-diphospho-undecaprenol. UDPMurNAc(oyl-L-Ala-D-gamma-Glu-L-Lys-D-Ala-D-Ala) + di-trans,poly-cis-Undecaprenyl phosphate <=> UMP + MurAc(oyl-L-Ala-D-gamma-Glu-L-Lys-D-Ala-D-Ala)-diphospho-undecaprenol (R05629, EC 2.7.8.13). Catalysed by phospho-N-acetylmuramoyl-pentapeptide-transferase: mraY.
  MurAc(oyl-L-Ala-D-gamma-Glu-L-Lys-D-Ala-D-Ala)-diphospho-undecaprenol <=> Undecaprenyl-diphospho-N-acetylmuramoyl-(N-acetylglucosamine)-L-alanyl-gamma-D-glutamyl-L-lysyl-D-alanyl-D-alanine. MurAc(oyl-L-Ala-D-gamma-Glu-L-Lys-D-Ala-D-Ala)-diphospho-undecaprenol + UDP-N-acetyl-alpha-D-glucosamine <=> Undecaprenyl-diphospho-N-acetylmuramoyl-(N-acetylglucosamine)-L-alanyl-gamma-D-glutamyl-L-lysyl-D-alanyl-D-alanine + UDP (R05662, EC 2.4.1.227). Catalysed by UDP-N-acetylglucosamine--N-acetylmuramyl-(pentapeptide) pyrophosphoryl-undecaprenol N-acetylglucosamine transferase: murG.
  Undecaprenyl-diphospho-N-acetylmuramoyl-(N-acetylglucosamine)-L-alanyl-gamma-D-glutamyl-L-lysyl-D-alanyl-D-alanine <=> Undecaprenyl-diphospho-N-acetylmuramoyl-(N-acetylglucosamine)-L-alanyl-D-isoglutaminyl-L-lysyl-D-alanyl-D-alanine. ATP + Undecaprenyl-diphospho-N-acetylmuramoyl-(N-acetylglucosamine)-L-alanyl-gamma-D-glutamyl-L-lysyl-D-alanyl-D-alanine + Ammonia <=> ADP + Orthophosphate + Undecaprenyl-diphospho-N-acetylmuramoyl-(N-acetylglucosamine)-L-alanyl-D-isoglutaminyl-L-lysyl-D-alanyl-D-alanine (R05030, EC 6.3.5.13). Catalysed by lipid II isoglutaminyl synthase (glutamine-hydrolysing): MCCL_1622; lipid II isoglutaminyl synthase (glutamine-hydrolysing): MCCL_1623.
  Undecaprenyl-diphospho-N-acetylmuramoyl-(N-acetylglucosamine)-L-alanyl-D-isoglutaminyl-L-lysyl-D-alanyl-D-alanine <=> Undecaprenyl-diphospho-N-acetylmuramoyl-(N-acetylglucosamine)-L-alanyl-D-isoglutaminyl-L-lysyl-(glycyl)-D-alanyl-D-alanine. Glycyl-tRNA(Gly) + Undecaprenyl-diphospho-N-acetylmuramoyl-(N-acetylglucosamine)-L-alanyl-D-isoglutaminyl-L-lysyl-D-alanyl-D-alanine <=> tRNA(Gly) + Undecaprenyl-diphospho-N-acetylmuramoyl-(N-acetylglucosamine)-L-alanyl-D-isoglutaminyl-L-lysyl-(glycyl)-D-alanyl-D-alanine (R08776, EC 2.3.2.16). Catalysed by peptidoglycan pentaglycine glycine transferase (the first glycine): MCCL_0176.
  Undecaprenyl-diphospho-N-acetylmuramoyl-(N-acetylglucosamine)-L-alanyl-D-isoglutaminyl-L-lysyl-(glycyl)-D-alanyl-D-alanine <=> Undecaprenyl-diphospho-N-acetylmuramoyl-(N-acetylglucosamine)-L-alanyl-D-isoglutaminyl-L-lysyl-(glycyl)3-D-alanyl-D-alanine. 2 Glycyl-tRNA(Gly) + Undecaprenyl-diphospho-N-acetylmuramoyl-(N-acetylglucosamine)-L-alanyl-D-isoglutaminyl-L-lysyl-(glycyl)-D-alanyl-D-alanine <=> 2 tRNA(Gly) + Undecaprenyl-diphospho-N-acetylmuramoyl-(N-acetylglucosamine)-L-alanyl-D-isoglutaminyl-L-lysyl-(glycyl)3-D-alanyl-D-alanine (R08777, EC 2.3.2.17). Catalysed by peptidoglycan pentaglycine glycine transferase (the second and third glycine): femA (MCCL_1041).
  Undecaprenyl-diphospho-N-acetylmuramoyl-(N-acetylglucosamine)-L-alanyl-D-isoglutaminyl-L-lysyl-(glycyl)3-D-alanyl-D-alanine <=> Undecaprenyl-diphospho-N-acetylmuramoyl-(N-acetylglucosamine)-L-alanyl-D-isoglutaminyl-L-lysyl-(glycyl)5-D-alanyl-D-alanine. 2 Glycyl-tRNA(Gly) + Undecaprenyl-diphospho-N-acetylmuramoyl-(N-acetylglucosamine)-L-alanyl-D-isoglutaminyl-L-lysyl-(glycyl)3-D-alanyl-D-alanine <=> 2 tRNA(Gly) + Undecaprenyl-diphospho-N-acetylmuramoyl-(N-acetylglucosamine)-L-alanyl-D-isoglutaminyl-L-lysyl-(glycyl)5-D-alanyl-D-alanine (R08778, EC 2.3.2.18). Catalysed by peptidoglycan pentaglycine glycine transferase (the fourth and fifth glycine): femB (MCCL_1042).
  Undecaprenyl-diphospho-N-acetylmuramoyl-(N-acetylglucosamine)-L-alanyl-gamma-D-glutamyl-L-lysyl-(L-alanyl)-D-alanyl-D-alanine <=> Undecaprenyl-diphospho-N-acetylmuramoyl-(N-acetylglucosamine)-L-alanyl-gamma-D-glutamyl-L-lysyl-(L-alanyl-L-alanyl)-D-alanyl-D-alanine. L-Alanyl-tRNA + Undecaprenyl-diphospho-N-acetylmuramoyl-(N-acetylglucosamine)-L-alanyl-gamma-D-glutamyl-L-lysyl-(L-alanyl)-D-alanyl-D-alanine <=> tRNA(Ala) + Undecaprenyl-diphospho-N-acetylmuramoyl-(N-acetylglucosamine)-L-alanyl-gamma-D-glutamyl-L-lysyl-(L-alanyl-L-alanyl)-D-alanyl-D-alanine (R08780, EC 2.3.2.-). Catalysed by alanine adding enzyme: MCCL_0128.
  XTP <=> Xanthosine 5'-phosphate. XTP + H2O <=> Xanthosine 5'-phosphate + Diphosphate (R02720, EC 3.6.1.66). Catalysed by XTP/dITP diphosphohydrolase: MCCL_1314.
  Pantetheine <=> Pantetheine 4'-phosphate. ATP + Pantetheine <=> ADP + Pantetheine 4'-phosphate (R02971, EC 2.7.1.33). Catalysed by type II pantothenate kinase: MCCL_1785.
  3-Mercaptolactate <=> Mercaptopyruvate. 3-Mercaptolactate + NAD+ <=> Mercaptopyruvate + NADH + H+ (R03104, EC 1.1.1.27). Catalysed by L-lactate dehydrogenase: lctD, MCCL_0255.
  UDP-N-acetylmuramoyl-L-alanine <=> UDP-N-acetylmuramate. ATP + UDP-N-acetylmuramate + L-Alanine <=> ADP + Orthophosphate + UDP-N-acetylmuramoyl-L-alanine (R03193, EC 6.3.2.8). Catalysed by UDP-N-acetylmuramate--alanine ligase: murC (MCCL_1417).
  4-Trimethylammoniobutanal <=> 4-Trimethylammoniobutanoate. 4-Trimethylammoniobutanal + NAD+ + H2O <=> 4-Trimethylammoniobutanoate + NADH + H+ (R03283, EC 1.2.1.3). Catalysed by aldehyde dehydrogenase (NAD+): aldA.
  2',3'-Cyclic AMP <=> 3'-AMP. 2',3'-Cyclic AMP + H2O <=> 3'-AMP (R03537, EC 3.1.4.16). Catalysed by 2',3'-cyclic-nucleotide 2'-phosphodiesterase: MCCL_0877.
  2',3'-Cyclic UMP <=> 3'-UMP. 2',3'-Cyclic UMP + H2O <=> 3'-UMP (R03538, EC 3.1.4.16). Catalysed by 2',3'-cyclic-nucleotide 2'-phosphodiesterase: MCCL_0877.
  Carbamate <=> Carbamoyl phosphate. ATP + Carbamate <=> ADP + Carbamoyl phosphate (R01395, EC 6.3.5.5). Catalysed by carbamoyl-phosphate synthase large subunit: pyrAB; carbamoyl-phosphate synthase small subunit: pyrAA.
  D-Allose 6-phosphate <=> D-Allulose 6-phosphate (R09030, EC 5.3.1.6). Catalysed by ribose 5-phosphate isomerase B: MCCL_1768.
  L-Selenocysteine <=> L-Alanine + Hydrogen selenide. L-Selenocysteine + Reduced acceptor <=> Hydrogen selenide + L-Alanine + Acceptor (R03599, EC 4.4.1.16). Catalysed by cysteine desulfurase / selenocysteine lyase: MCCL_0544.
  Glutaminyl-tRNA <=> L-Glutamyl-tRNA(Gln). Glutaminyl-tRNA + L-Glutamate + Orthophosphate + ADP <=> L-Glutamyl-tRNA(Gln) + L-Glutamine + ATP + H2O (R03905, EC 6.3.5.7). Catalysed by aspartyl-tRNA(Asn)/glutamyl-tRNA(Gln) amidotransferase subunit A: gatA (MCCL_1637); aspartyl-tRNA(Asn)/glutamyl-tRNA(Gln) amidotransferase subunit B: gatB (MCCL_1636); aspartyl-tRNA(Asn)/glutamyl-tRNA(Gln) amidotransferase subunit C: gatC (MCCL_1638).
  L-Glutamyl-tRNA(Gln) <=> L-Glutamate. ATP + L-Glutamate + tRNA(Gln) <=> AMP + Diphosphate + L-Glutamyl-tRNA(Gln) (R03651, EC 6.1.1.24). Catalysed by nondiscriminating glutamyl-tRNA synthetase: gltX.
  2',3'-Cyclic CMP <=> 3'-CMP. 2',3'-Cyclic CMP + H2O <=> 3'-CMP (R03929, EC 3.1.4.16). Catalysed by 2',3'-cyclic-nucleotide 2'-phosphodiesterase: MCCL_0877.
  Globoside <=> alpha-D-Galactosyl-(1->4)-beta-D-galactosyl-(1->4)-beta-D-glucosyl-(1<->1)-ceramide. alpha-D-Galactosyl-(1->4)-beta-D-galactosyl-(1->4)-beta-D-glucosyl-(1<->1)-ceramide + N-Acetyl-D-galactosamine <=> Globoside + H2O (R04184, EC 3.2.1.52). Catalysed by hexosaminidase: MCCL_0979.
  N-Acetyl-D-galactosaminyl-(N-acetylneuraminyl)-D-galactosyl-D-glucosylceramide <=> GM3. N-Acetyl-D-galactosaminyl-(N-acetylneuraminyl)-D-galactosyl-D-glucosylceramide + H2O <=> GM3 + N-Acetyl-D-galactosamine (R04586, EC 3.2.1.52). Catalysed by hexosaminidase: MCCL_0979.
  5-Hydroxyindoleacetaldehyde <=> 5-Hydroxyindoleacetate. 5-Hydroxyindoleacetaldehyde + NAD+ + H2O <=> 5-Hydroxyindoleacetate + H+ + NADH (R04903, EC 1.2.1.3). Catalysed by aldehyde dehydrogenase (NAD+): aldA.
  L-Selenocystathionine <=> Selenohomocysteine. L-Selenocystathionine + H2O <=> Selenohomocysteine + Ammonia + Pyruvate (R04941, EC 4.4.1.13). Catalysed by cysteine-S-conjugate beta-lyase: MCCL_1427.
  L-Selenomethionine <=> Selenomethionyl-tRNA(Met). ATP + L-Selenomethionine + tRNA(Met) <=> AMP + Diphosphate + Selenomethionyl-tRNA(Met) (R04773, EC 6.1.1.10). Catalysed by methionyl-tRNA synthetase: metS (MCCL_1922).
  GA2 <=> Lactosylceramide. GA2 + H2O <=> Lactosylceramide + N-Acetyl-D-galactosamine (R03492, EC 3.2.1.52). Catalysed by hexosaminidase: MCCL_0979.
  2',3'-Cyclic GMP <=> Guanosine 3'-phosphate. 2',3'-Cyclic GMP + H2O <=> Guanosine 3'-phosphate (R05135, EC 3.1.4.16). Catalysed by 2',3'-cyclic-nucleotide 2'-phosphodiesterase: MCCL_0877.
  trans-3-Chloroacrylic acid <=> trans-3-Chloroallyl aldehyde. trans-3-Chloroallyl aldehyde + H2O <=> trans-3-Chloroacrylic acid + 2 H+ (R05237, EC 1.2.1.3). Catalysed by aldehyde dehydrogenase (NAD+): aldA.
  trans-3-Chloroallyl aldehyde <=> trans-3-Chloro-2-propene-1-ol. trans-3-Chloro-2-propene-1-ol + NAD+ <=> trans-3-Chloroallyl aldehyde + NADH + H+ (R05233, EC 1.1.1.1). Catalysed by S-(hydroxymethyl)glutathione dehydrogenase / alcohol dehydrogenase: adhC.
  cis-3-Chloroacrylic acid <=> cis-3-Chloroallyl aldehyde. cis-3-Chloroallyl aldehyde + H2O <=> cis-3-Chloroacrylic acid + 2 H+ (R05238, EC 1.2.1.3). Catalysed by aldehyde dehydrogenase (NAD+): aldA.
  cis-3-Chloroallyl aldehyde <=> cis-3-Chloro-2-propene-1-ol. cis-3-Chloro-2-propene-1-ol + NAD+ <=> cis-3-Chloroallyl aldehyde + NADH + H+ (R05234, EC 1.1.1.1). Catalysed by S-(hydroxymethyl)glutathione dehydrogenase / alcohol dehydrogenase: adhC.
  Chloroacetic acid <=> Chloroacetaldehyde. Chloroacetaldehyde + NAD+ + H2O <=> Chloroacetic acid + NADH + H+ (R05286, EC 1.2.1.3). Catalysed by aldehyde dehydrogenase (NAD+): aldA.
  Chloroacetic acid <=> Glycolate. Chloroacetic acid + H2O <=> Glycolate + Hydrochloric acid (R05287, EC 3.8.1.2). Catalysed by 2-haloacid dehalogenase: MCCL_1445.
  4-Chlorocatechol <=> 5-Chloro-2-hydroxymuconic semialdehyde. 4-Chlorocatechol + Oxygen <=> 5-Chloro-2-hydroxymuconic semialdehyde (R05406, EC 1.13.11.2). Catalysed by catechol 2,3-dioxygenase: MCCL_1717.
  (R)-Lipoate <=> Lipoyl-AMP. ATP + (R)-Lipoate <=> Diphosphate + Lipoyl-AMP (R07770, EC 6.3.1.20). Catalysed by lipoate---protein ligase: lplA.
  scyllo-Inositol <=> 2,4,6/3,5-Pentahydroxycyclohexanone. scyllo-Inositol + NADP+ <=> 2,4,6/3,5-Pentahydroxycyclohexanone + NADPH + H+ (R09954, EC 1.1.1.-). Catalysed by scyllo-inositol 2-dehydrogenase (NADP+): MCCL_1655.
  Maltose 6'-phosphate <=> Maltose. Maltose 6'-phosphate + H2O <=> Maltose + Orthophosphate (R10486, EC 3.1.3.90). Catalysed by maltose 6'-phosphate phosphatase: MCCL_0279.
  (S)-2-Aminobutanoate <=> 2-Oxobutanoate. (S)-2-Aminobutanoate + 2-Oxoglutarate <=> 2-Oxobutanoate + L-Glutamate (R10991, EC 2.6.1.42). Catalysed by branched-chain amino acid aminotransferase: ilvE.
  (R)-Lipoate <=> Enzyme N6-(lipoyl)lysine. ATP + (R)-Lipoate + [Lipoyl-carrier protein]-L-lysine <=> Protein N6-(lipoyl)lysine + AMP + Diphosphate (R11143, EC 6.3.1.20). Catalysed by lipoate---protein ligase: lplA.
  Acyl-[acyl-carrier protein] <=> Acyl phosphate. Acyl-[acyl-carrier protein] + Orthophosphate <=> Acyl phosphate + Acyl-carrier protein (R12240, EC 2.3.1.274). Catalysed by phosphate acyltransferase: MCCL_0814.
  (R)-Lipoate <=> Lipoylprotein. ATP + (R)-Lipoate + Glycine cleavage system H <=> Lipoylprotein + AMP + Diphosphate (R12433, EC 6.3.1.20). Catalysed by lipoate---protein ligase: lplA.
  Dihydrolipoate <=> Dihydrolipoyl-AMP. ATP + Dihydrolipoate <=> Dihydrolipoyl-AMP + Diphosphate (R12434). Catalysed by lipoate---protein ligase: lplA.
  Acyl-[acyl-carrier protein] + Malonyl-[acyl-carrier protein] <=> 3-Oxoacyl-[acyl-carrier protein] + CO2 + Acyl-carrier protein (R02768, EC 2.3.1.179). Catalysed by 3-oxoacyl-[acyl-carrier-protein] synthase II: MCCL_0604.

Other genes on the map
  atpB (MCCL_1762): ATP synthase a subunit [K02108]
  atpF (MCCL_1761): ATP synthase b subunit [K02109]
  atpA (MCCL_1759): ATP synthase alpha subunit [K02111; EC 7.1.2.2, 7.2.2.1]
  atpD (MCCL_1757): ATP synthase beta subunit [K02112; EC 7.1.2.2, 7.2.2.1]
  atpH (MCCL_1760): ATP synthase delta subunit [K02113]
  atpC (MCCL_1756): ATP synthase F1 epsilon subunit [K02114]
  atpG (MCCL_1758): ATP synthase gamma subunit [K02115]
  ctaD (MCCL_0733): cytochrome c oxidase subunit I [K02274; EC 7.1.1.9]
  MCCL_1091: cytochrome c oxidase (b(o/a)3-type) chain I [K02274; EC 7.1.1.9]
  ctaC (MCCL_0732): cytochrome c oxidase polypeptide II precursor (Cytochrome aa3 subunit 2) homolog [K02275; EC 7.1.1.9]
  MCCL_1090: cytochrome c oxidase (b(o/a)3-type) chain II homolog [K02275; EC 7.1.1.9]
  ctaE (MCCL_0734): cytochrome c oxidase subunit III [K02276; EC 7.1.1.9]
  MCCL_0735: conserved hypothetical protein [K02277; EC 7.1.1.9]
  mecAm (MCCL_plsB0023): penicillin-binding protein 2' homolog MecAm [K02545; EC 3.4.16.4]
  MCCL_1407: conserved hypothetical protein [K03693]
  MCCL_0566: conserved hypothetical protein [K03885; EC 1.6.5.9]
  qcrA (MCCL_1113): menaquinol-cytochrome c oxidoreductase, iron-sulfur subunit [K03886; EC 7.1.1.8]
  qcrB (MCCL_1112): menaquinol-cytochrome c oxidoreductase, cytochrome b subunit [K03887; EC 7.1.1.8]
  qcrC (MCCL_1111): menaquinol-cytochrome c reductase cytochrome b/c subunit [K03888; EC 7.1.1.8]
  MCCL_1605: conserved hypothetical protein [K04478; EC 2.4.99.28]
  pbpB (MCCL_1098): penicillin-binding protein 2 [K05366; EC 2.4.99.28, 3.4.16.4]
  pbpD (MCCL_0160): penicillin-binding protein 4 [K07258; EC 3.4.16.4]
  MCCL_1644: conserved hypothetical protein [K07260; EC 3.4.17.14]
  MCCL_1645: conserved hypothetical protein [K07260; EC 3.4.17.14]
  MCCL_0180: conserved hypothetical protein [K08969; EC 2.6.1.117]
  pbpA (MCCL_0753): penicillin-binding protein 1 [K12552; EC 3.4.-.-]
  pbpC (MCCL_1199): penicillin-binding protein 3 [K12553; EC 3.4.-.-]
  MCCL_1656: aldehyde dehydrogenase [K25072; EC 1.2.99.10, 1.2.99.-]
  MCCL_0594: fumarylacetoacetate hydrolase family protein [K29029; EC 5.3.2.2]

Modules complete in this genome
  Cysteine biosynthesis, serine => cysteine (M00021)
  Shikimate pathway, phosphoenolpyruvate + erythrose-4P => chorismate (M00022)
  Riboflavin biosynthesis, plants and bacteria, GTP => riboflavin/FMN/FAD (M00125)
  Tetrahydrofolate biosynthesis, GTP => THF (M00126)
  De novo purine biosynthesis, PRPP + glutamine => IMP (M00048)
  Adenine ribonucleotide biosynthesis, IMP => ADP,ATP (M00049)
  Guanine ribonucleotide biosynthesis, IMP => GDP,GTP (M00050)
  Pyrimidine ribonucleotide biosynthesis, UMP => UDP/UTP,CDP/CTP (M00052)
  Deoxyribonucleotide biosynthesis, ADP/GDP/CDP/UDP => dATP/dGTP/dCTP/dUTP (M00053)
  Polyamine biosynthesis, arginine => agmatine => putrescine => spermidine (M00133)
  C1-unit interconversion, prokaryotes (M00140)
  Formaldehyde assimilation, ribulose monophosphate pathway (M00345)
  Histidine degradation, histidine => N-formiminoglutamate => glutamate (M00045)
  Citrate cycle, first carbon oxidation, oxaloacetate => 2-oxoglutarate (M00010)
  Citrate cycle, second carbon oxidation, 2-oxoglutarate => oxaloacetate (M00011)
  Glycolysis, core module involving three-carbon compounds (M00002)
  Gluconeogenesis, oxaloacetate => fructose-6P (M00003)
  Pentose phosphate pathway (Pentose phosphate cycle) (M00004)
  PRPP biosynthesis, ribose-5P => PRPP (M00005)
  Pentose phosphate pathway, oxidative phase, glucose-6P => ribulose-5P (M00006)
  Glycolysis (Embden-Meyerhof pathway), glucose => pyruvate (M00001)
  Menaquinone biosynthesis, chorismate (+ polyprenyl-PP) => menaquinol (M00116)
  Pentose phosphate pathway, non-oxidative phase, fructose-6P => ribose-5P (M00007)
  Citrate cycle (TCA cycle, Krebs cycle) (M00009)
  Threonine biosynthesis, aspartate => homoserine => threonine (M00018)
  Coenzyme A biosynthesis, pantothenate => CoA (M00120)
  Cytochrome bc1 complex respiratory unit (M00151)
  Cytochrome c oxidase, prokaryotes (M00155)
  UDP-Glc biosynthesis, Glc => UDP-Glc (M00549)
  Glycine cleavage system (M00621)
  Phosphate acetyltransferase-acetate kinase pathway, acetyl-CoA => acetate (M00579)
  Fatty acid biosynthesis, initiation (M00082)
  Fatty acid biosynthesis, elongation (M00083)
  Pyruvate oxidation, pyruvate => acetyl-CoA (M00307)
  Glycogen biosynthesis, glucose-1P => glycogen/starch (M00854)
  Lipoic acid biosynthesis, animals and bacteria, octanoyl-ACP => dihydrolipoyl-H => dihydrolipoyl-E2 (M00883)
  Molybdenum cofactor biosynthesis, GTP => molybdenum cofactor (M00880)
  Proline degradation, proline => glutamate (M00970)
  Proline metabolism (M00972)
  Heme biosynthesis, bacteria, glutamyl-tRNA => coproporphyrin III => heme (M00926)
  UDP-GlcNAc biosynthesis, prokaryotes, Fru-6P => UDP-GlcNAc (M00909)
  Pyridoxal phosphate biosynthesis, R5P + glyceraldehyde-3P + glutamine => pyridoxal-P (M00916)
  Thiamine salvage pathway, HMP/HET => TMP (M00899)
  UDP-MurNAc biosynthesis, Fru-6P => UDP-MurNAc (M00995)
  PreQ1 biosynthesis, GTP => 7-Aminomethyl-7-deazaguanine (M00988)
  UDP-ManNAcA biosynthesis, UDP-GlcNAc => UDP-ManNAcA (M01014)

Related pathways
  Glycolysis / Gluconeogenesis; Citrate cycle (TCA cycle); Pentose phosphate pathway; Pentose and glucuronate interconversions; Fructose and mannose metabolism; Galactose metabolism; Ascorbate and aldarate metabolism; Fatty acid biosynthesis; Fatty acid elongation; Fatty acid degradation; Ubiquinone and other terpenoid-quinone biosynthesis; Oxidative phosphorylation; Arginine biosynthesis; Purine metabolism; Pyrimidine metabolism; Alanine, aspartate and glutamate metabolism; Glycine, serine and threonine metabolism; Monobactam biosynthesis; Cysteine and methionine metabolism; Valine, leucine and isoleucine degradation; Valine, leucine and isoleucine biosynthesis; Lysine biosynthesis; Lysine degradation; Arginine and proline metabolism; Histidine metabolism; Tyrosine metabolism; Phenylalanine metabolism; Chlorocyclohexane and chlorobenzene degradation; Benzoate degradation; Tryptophan metabolism; Phenylalanine, tyrosine and tryptophan biosynthesis; Taurine and hypotaurine metabolism; Selenocompound metabolism; Cyanoamino acid metabolism; D-Amino acid metabolism; Glutathione metabolism; Starch and sucrose metabolism; Other glycan degradation; Amino sugar and nucleotide sugar metabolism; Streptomycin biosynthesis; O-Antigen nucleotide sugar biosynthesis; O-Antigen repeat unit biosynthesis; Exopolysaccharide biosynthesis; Peptidoglycan biosynthesis; Teichoic acid biosynthesis; Glycerolipid metabolism; Inositol phosphate metabolism; Glycerophospholipid metabolism; Sphingolipid metabolism; Pyruvate metabolism; Xylene degradation; Chloroalkane and chloroalkene degradation; Naphthalene degradation; Glyoxylate and dicarboxylate metabolism; Propanoate metabolism; Butanoate metabolism; C5-Branched dibasic acid metabolism; One carbon pool by folate; Methane metabolism; Carbon fixation by Calvin cycle; Other carbon fixation pathways; Thiamine metabolism; Riboflavin metabolism; Vitamin B6 metabolism; Nicotinate and nicotinamide metabolism; Pantothenate and CoA biosynthesis; Biotin metabolism; Lipoic acid metabolism; Folate biosynthesis; Porphyrin metabolism; Terpenoid backbone biosynthesis; Nitrogen metabolism; Sulfur metabolism; Biosynthesis of various plant secondary metabolites
